One subsystem of Metamodel_130_non_blocked (migp11/consistency-analysis), a genome-scale metabolic model of an organism or community that the file does not name: 18 reactions.
The model file names no subsystems; reactions are grouped by the subsystem or pathway that their identifiers have in BiGG, VMH, KEGG or MetaCyc, so a group may be only a fragment of its pathway.

1. 2-Dehydro-3-deoxy-D-octonate-8-phosphate, EC 2.5.1.55, 4.1.2.16
   D-Arabinose5-phosphate + H2O + Phosphoenolpyruvate => Phosphate + 3-Deoxy-D-manno-octulosonate8-phosphate + H+  (cytosol)

2. 3-Deoxy-D-manno-octulosonate-8-phosphate 8-phosphohydrolase, EC 3.1.3.45
   3-Deoxy-D-manno-octulosonate8-phosphate + H2O => Phosphate + H+ + KDO  (cytosol)

3. CTP:3-deoxy-D-manno-octulosonate cytidylyltransferase, EC 2.7.7.38
   CTP + KDO => PPi + CMP-KDO  (cytosol)

4. 3-deoxy-D-manno-octulosonic acid transferase, EC 2.4.99.12
   Lipid IV(A) + CMP-KDO <=> CMP + KDO-lipid IV(A)  (cytosol)

5. 3-deoxy-D-manno-octulosonic acid transferase, EC 2.4.99.13
   CMP-KDO + KDO-lipid IV(A) <=> kdo2-lipid iva + CMP  (cytosol)

6. Endotoxin Synthesis (lauroyl transferase), EC 2.3.1.-, 2.3.1.241
   Dodecanoyl-ACP + kdo2-lipid iva => ACP + KDO(2)-lipid_IV(A) with laurate_C96H172N2O38P2  (cytosol)

7. Endotoxin Synthesis (myristoyl transferase), EC 2.3.1.-
   Myristoyl-ACP + KDO(2)-lipid_IV(A) with laurate_C96H172N2O38P2 => kdo2-lipid a + ACP  (cytosol)

8. sedoheptulose 7-phosphate isomerase, EC 5.3.1.28
   Sedoheptulose7-phosphate <=> D-Glycero-D-manno-heptose7-phosphate  (cytosol)

9. D-glycero-D-manno-heptose 7-phosphate kinase, EC 2.7.1.167
   ATP + D-Glycero-D-manno-heptose7-phosphate <=> D-Glycero-D-manno-heptose1-7-bisphosphate + ADP  (cytosol)

10. D-glycero-D-manno-heptose 1,7-bisphosphate phosphatase, EC 3.1.3.82
   D-Glycero-D-manno-heptose1-7-bisphosphate + H2O => D-Glycero-D-manno-heptose1-phosphate + Phosphate + H+  (cytosol)

11. D-glycero-D-manno-hepose 1-phosphate adenyltransferase, EC 2.7.7.70
   D-Glycero-D-manno-heptose1-phosphate + ATP <=> ADP-D-glycero-D-manno-heptose + PPi  (cytosol)

12. ADP-D-glycero-D-manno-heptose 6-epimerase, EC 5.1.3.20
   ADP-D-glycero-D-manno-heptose <=> ADP-L-glycero-D-manno-heptose  (cytosol)

13. (R)-3-Hydroxytetradecanoly-[acyl-carrier-protein]:UDP-N-acetyl-, EC 2.3.1.129
   UDP-N-acetylglucosamine + HMA => UDP-3-O-(beta-hydroxymyristoyl)-N-acetylglucosamine + ACP  (cytosol)

14. UDP-3-O-acetylglucosamine deacetylase, EC 3.5.1.108
   UDP-3-O-(beta-hydroxymyristoyl)-N-acetylglucosamine + H2O <=> UDP-3-O-(beta-hydroxymyristoyl)-D-glucosamine + Acetate  (cytosol)

15. UDP-3-O-(3-hydroxymyristoyl)glucosamine acyltransferase, EC 2.3.1.191
   UDP-3-O-(beta-hydroxymyristoyl)-D-glucosamine + HMA => UDP-2,3-bis(3-hydroxytetradecanoyl)glucosamine + H+ + ACP  (cytosol)

16. UDP-2,3-bis(3-hydroxytetradecanoyl)glucosamine diphosphatase, EC 3.6.1.54
   UDP-2,3-bis(3-hydroxytetradecanoyl)glucosamine + H2O => Lipid X + UMP  (cytosol)

17. UDP-2,3-bis(3-hydroxytetradecanoyl)-beta-D-glucosamine:2,3-bis-(3-, EC 2.4.1.182
   Lipid X + UDP-2,3-bis(3-hydroxytetradecanoyl)glucosamine <=> Lipid A disaccharide + UDP  (cytosol)

18. ATP:2,3,2',3'-tetrakis(3-hydroxytetradecanoyl)-D-glucosaminyl-beta-, EC 2.7.1.130
   Lipid A disaccharide + ATP <=> ADP + Lipid IV(A)  (cytosol)

Subsystem: Lipopolysaccharide biosynthesis